AGORA2 Bacillus atrophaeus ATCC 9372 2: Valine, leucine, and isoleucine metabolism
Organism: Bacillus atrophaeus ATCC 9372 2
48 reactions and 58 genes.

1. (S)-2-methylbutanoyl-CoA:enzyme N6-(dihydrolipoyl)lysine S-(2-methylbutanoyl)transferase (2MEBCOADH), EC 2.3.1.168
   2-methylbutanoyl-CoA(4-) + dihydrolipoamide <-> S-(2-Methylbutanoyl)-dihydrolipoamide + CoA  (cytosol)
   Genes: BATR722_RS08370

2. 3-methylbutanoyl-CoA:enzyme N6-(dihydrolipoyl)lysine (3MEBCOADH), EC 2.3.1.168
   dihydrolipoamide + Isovaleryl-CoA <-> S-(2-Methylbutanoyl)-dihydrolipoamide + CoA  (cytosol)
   Genes: BATR722_RS08370

3. LPAMMBT2, EC 1.2.4.4
   2-Methyl-1-hydroxybutyl-TPP + lipoamide <-> S-(2-Methylbutanoyl)-dihydrolipoamide + Thiamine diphosphate  (cytosol)
   Genes: BATR722_RS08375 and BATR722_RS08380

4. Branched-chain alpha-keto acid dehydrogenase, E1 component, beta subunit (EC 1.2.4.4) (3MOBDC2)
   3-methyl-2-oxobutanoate + H+ + Thiamine diphosphate -> 2-Methyl-1-hydroxypropyl-TPP + CO2  (cytosol)
   Genes: BATR722_RS08380 and BATR722_RS08375

5. LPAMMPT, EC 1.2.4.4
   2-Methyl-1-hydroxypropyl-TPP + lipoamide <-> S-(2-Methylpropanoyl)-dihydrolipoamide + Thiamine diphosphate  (cytosol)
   Genes: BATR722_RS08380 and BATR722_RS08375

6. 2-methylpropanoyl-coa[c]:enzyme N6-(dihydrolipoyl)lysine (DHLCOALT), EC 2.3.1.168
   dihydrolipoamide + isobutyryl-CoA(4-) <-> S-(2-Methylpropanoyl)-dihydrolipoamide + CoA  (cytosol)
   Genes: BATR722_RS08370

7. 3 methyl 2 oxopentanoate decarboxylase (3MOPDC2), EC 1.2.4.4
   3-methyl-2-oxopentanoate + H+ + Thiamine diphosphate -> 2-Methyl-1-hydroxybutyl-TPP + CO2  (cytosol)
   Genes: BATR722_RS08380 and BATR722_RS08375

8. 4-methyl-2-oxopentanoate decarboxylase (4MOPDC2), EC 1.2.4.4
   4-methyl-2-oxopentanoate + H+ + Thiamine diphosphate -> 3-Methyl-1-hydroxybutyl-TPP + CO2  (cytosol)
   Genes: BATR722_RS08375 and BATR722_RS08380

9. LPAMMBT, EC 1.2.4.4
   3-Methyl-1-hydroxybutyl-TPP + lipoamide <-> S-(3-Methylbutanoyl)-dihydrolipoamide + Thiamine diphosphate  (cytosol)
   Genes: BATR722_RS08375 and BATR722_RS08380

10. (S)-2-Aceto-2-hydroxybutanoate pyruvate-lyase (carboxylating) (ACHBPL), EC 2.2.1.6
   2-Oxobutanoate + Hydroxy ethyl Thiamin diphosphate <-> (S)-2-Aceto-2-hydroxybutanoate + Thiamine diphosphate  (cytosol)
   Genes: 723892.3.3189_7.peg or 723892.3.3190_6.peg

11. (S)-2-Aceto-2-hydroxybutanoate isomerase (2AHBUTI), EC 1.1.1.86, 5.4.99.3
   (S)-2-Aceto-2-hydroxybutanoate <-> (R)-3-Hydroxy-3-methyl-2-oxopentanoate  (cytosol)
   Genes: (WP_003325203.1 or BATR722_RS14955) or (WP_003325203.1 or BATR722_RS14955)

12. (R)-2,3-Dihydroxy-3-methylpentanoate:NADP+ oxidoreductase (23DHMPO), EC 1.1.1.86
   (R)-2,3-Dihydroxy-3-methylpentanoate + NADP+ <-> (R)-3-Hydroxy-3-methyl-2-oxopentanoate + H+ + NADPH  (cytosol)
   Genes: (BATR722_RS14955 or WP_003325203.1) or (WP_003325203.1 or BATR722_RS14955)

13. ketol-acid reductoisomerase (2-Acetolactate) (KARA2), EC 1.1.1.86
   (S)-2-Aceto-2-hydroxybutanoate + H+ + NADPH <-> (R)-2,3-Dihydroxy-3-methylpentanoate + NADP+  (cytosol)
   Genes: 723892.3.3188.peg

14. Dihydroxy-acid dehydratase (2,3-dihydroxy-3-methylpentanoate) (DHAD2), EC 4.2.1.9
   (R)-2,3-Dihydroxy-3-methylpentanoate -> 3-methyl-2-oxopentanoate + H2O  (cytosol)
   Genes: 723892.3.2350.peg

15. Isoleucine Transaminase (ILETA), EC 2.6.1.42
   2-Oxoglutarate + L-isoleucine <-> 3-methyl-2-oxopentanoate + L-glutamate  (cytosol)
   Genes: 723892.3.1330_18.peg or 723892.3.20_18.peg

16. Leucine Transaminase (LEUTA), EC 2.6.1.42, 2.6.1.6, 2.6.1.67
   2-Oxoglutarate + L-leucine <-> 4-methyl-2-oxopentanoate + L-glutamate  (cytosol)
   Genes: 723892.3.1330_18.peg or 723892.3.20_18.peg

17. Valine Transaminase (VALTA), EC 2.6.1.42, 2.6.1.6
   2-Oxoglutarate + L-valine <-> 3-methyl-2-oxobutanoate + L-glutamate  (cytosol)
   Genes: 723892.3.1330_18.peg or 723892.3.20_18.peg

18. 3-methyl-2-oxobutanoate synthase (3MOBS), EC 2.3.3.13, 4.1.3.12
   3-Carboxy-3-hydroxy-4-methylpentanoate + CoA + H+ <-> 3-methyl-2-oxobutanoate + Acetyl-CoA + H2O  (cytosol)
   Genes: 723892.3.3187.peg

19. Valine dehydrogenase (NAD+) (L_VALMOD), EC 1.4.1.23
   H2O + NAD+ + L-valine <-> 3-methyl-2-oxobutanoate + H+ + NADH + Ammonium  (cytosol)
   Genes: 723892.3.1765.peg

20. Valine-pyruvate aminotransferase, reversible (VPAMTr), EC 2.6.1.66
   Pyruvate + L-valine <-> 3-methyl-2-oxobutanoate + L-alanine  (cytosol)
   Genes: 723892.3.2952.peg

21. pyruvatethiamin diphosphate acetaldehydetransferase (ACLS_a), EC 2.2.1.6
   H+ + Pyruvate + Thiamine diphosphate -> CO2 + Hydroxy ethyl Thiamin diphosphate  (cytosol)
   Genes: ((ilvN or BATR722_RS14960) and BATR722_RS14965) or BATR722_RS06845 or (BATR722_RS02860 and BATR722_RS02865) or (WP_003326653.1 or WP_003325201.1)

22. 2-Acetolactate pyruvate-lyase (carboxylating) (ACLS_b), EC 2.2.1.6
   (S)-2-Acetolactate + Thiamine diphosphate <-> Hydroxy ethyl Thiamin diphosphate + Pyruvate  (cytosol)
   Genes: 723892.3.3189_7.peg or 723892.3.3190_6.peg

23. acetolactate synthase (ACLS), EC 2.2.1.6
   H+ + 2 Pyruvate -> (S)-2-Acetolactate + CO2  (cytosol)
   Genes: WP_003326653.1 or WP_003325201.1

24. (S)-2-Acetolactate isomerase (ALACI), EC 5.4.99.3, 1.1.1.86
   (S)-2-Acetolactate <-> 2-Oxo-3-hydroxyisovalerate  (cytosol)
   Genes: 723892.3.3188.peg

25. ketol-acid reductoisomerase (2,3-dihydroxy-3-methylbutanoate) (KARA3), EC 1.1.1.86
   (R)-2,3-Dihydroxy-3-methylbutanoate + NADP+ <-> 2-Oxo-3-hydroxyisovalerate + H+ + NADPH  (cytosol)
   Genes: 723892.3.3188.peg

26. ketol-acid reductoisomerase (2,3-dihydroxy-3-methylbutanoate) (KARA1), EC 1.1.1.86
   (R)-2,3-Dihydroxy-3-methylbutanoate + NADP+ <-> (S)-2-Acetolactate + H+ + NADPH  (cytosol)
   Genes: 723892.3.3188.peg

27. Lipoamide synthase (LPAMS), EC 1.2.4.1
   S-Acetyldihydrolipoamide + Thiamine diphosphate -> Hydroxy ethyl Thiamin diphosphate + lipoamide  (cytosol)
   Genes: BATR722_RS02865 and BATR722_RS02860

28. 3-hydroxyisobutyryl-CoA hydrolase (3HBCOAHL), EC 3.1.2.4
   (S)-3-Hydroxyisobutyryl-CoA + H2O -> 3-hydroxy-2-methylpropanoate + CoA + H+  (cytosol)
   Genes: (BATR722_RS18315 or BATR722_RS18310 or WP_003327702.1) or (WP_003327702.1 or BATR722_RS18310 or BATR722_RS18315)

29. 3 hydroxyisobutyrate dehydrogenase (HIBD), EC 1.1.1.31
   3-hydroxy-2-methylpropanoate + NAD+ -> 2-methyl-3-oxopropanoate + H+ + NADH  (cytosol)
   Genes: (WP_003327705.1 or BATR722_RS11285 or BATR722_RS18300) or (BATR722_RS12285 or WP_003327006.1) or (BATR722_RS18300 or WP_003327705.1 or BATR722_RS11285)

30. methylmalonate-semialdehyde dehydrogenase (MMSAD1), EC 1.2.1.27
   2-methyl-3-oxopropanoate + CoA + NAD+ -> CO2 + NADH + Propanoyl-CoA  (cytosol)
   Genes: BATR722_RS14030 or BATR722_RS18305

31. (S)-2-methylbutanoyl-CoA:oxygen 2,3-oxidoreductase (ACOAD20), EC 1.3.8.1
   2 2-methylbutanoyl-CoA(4-) + O2 -> 2 2-methylcrotonoyl-CoA(4-) + 2 H2O  (cytosol)
   Genes: BATR722_RS12275 or BATR722_RS08430 or BATR722_RS18295 or BATR722_RS13435

32. 3-Methylbutanoyl-CoA:(acceptor) 2,3-oxidoreductase (ACOAD8), EC 1.3.8.4
   FAD + Isovaleryl-CoA <-> 3-methylbut-2-enoyl-CoA(4-) + FADH2  (cytosol)
   Genes: BATR722_RS03510

33. Methylcrotonyl-CoA carboxylase ireversible (MCCC), EC 6.4.1.4
   3-methylbut-2-enoyl-CoA(4-) + ATP + Bicarbonate -> trans-3-methylglutaconyl-CoA(5-) + ADP + H+ + phosphate  (cytosol)
   Genes: BATR722_RS03480 and BATR722_RS03500

34. (S)-3-Hydroxy-3-methylglutaryl-CoA hydro-lyase (MGCOAH), EC 4.2.1.18
   Hydroxymethylglutaryl-CoA <-> trans-3-methylglutaconyl-CoA(5-) + H2O  (cytosol)
   Genes: (BATR722_RS03485 or BATR722_RS01570) or (BATR722_RS01570 or BATR722_RS03485)

35. acyl-CoA dehydrogenase (Isobutiryl-CoA) (ACOADH2), EC 1.3.8.1
   2 isobutyryl-CoA(4-) + O2 -> 2 2-Methylprop-2-enoyl-CoA + 2 H2O  (cytosol)
   Genes: BATR722_RS12275 or BATR722_RS18295 or BATR722_RS08430 or BATR722_RS13435

36. (2S)-alpha-Leucine 2,3-aminomutase (ALAM)
   L-leucine <-> (3R)-beta-Leucine  (cytosol)
   Genes: BATR722_RS16215 or WP_013390633.1 or WP_003327127.1

37. dihydroxy-acid dehydratase (2,3-dihydroxy-3-methylbutanoate) (DHAD1), EC 4.2.1.9
   (R)-2,3-Dihydroxy-3-methylbutanoate -> 3-methyl-2-oxobutanoate + H2O  (cytosol)
   Genes: 723892.3.2350.peg

38. (2R,3S)-3-methylmalate:NAD+ oxidoreductase (IPMD2)
   D-erythro-3-Methylmalate + NAD+ -> 2-Oxobutanoate + CO2 + NADH  (cytosol)
   Genes: 723892.3.3186.peg

39. 3-isopropylmalate dehydrogenase (EC 1.1.1.85) (IPMDr)
   3-Carboxy-2-hydroxy-4-methylpentanoate + NAD+ <-> 3-Carboxy-4-methyl-2-oxopentanoate + H+ + NADH  (cytosol)
   Genes: 723892.3.3186.peg

40. 2-Oxo-4-methyl-3-carboxypentanoate decarboxylation (OMCDC), EC 1.1.1.85
   3-Carboxy-4-methyl-2-oxopentanoate + H+ -> 4-methyl-2-oxopentanoate + CO2  (cytosol)

41. 3-isopropylmalate dehydratase (IPPMIa), EC 4.2.1.33
   3-Carboxy-2-hydroxy-4-methylpentanoate <-> 2-Isopropylmaleate + H2O  (cytosol)
   Genes: 723892.3.3184_16.peg or 723892.3.3185_15.peg

42. 2-isopropylmalate hydratase (IPPMIb), EC 4.2.1.33
   2-Isopropylmaleate + H2O <-> 3-Carboxy-3-hydroxy-4-methylpentanoate  (cytosol)
   Genes: 723892.3.3184_16.peg or 723892.3.3185_15.peg

43. L-leucine:NAD+ oxidoreductase(deaminating) irreversible (LLEUD)
   H2O + L-leucine + NAD+ -> 4-methyl-2-oxopentanoate + H+ + NADH + Ammonium  (cytosol)
   Genes: 723892.3.1765.peg

44. ile-L[c]:nad[c]+ oxidoreductase(deaminating) irreversible (L_ILE3MRi)
   H2O + L-isoleucine + NAD+ -> 3-methyl-2-oxopentanoate + H+ + NADH + Ammonium  (cytosol)
   Genes: 723892.3.1765.peg

45. 2-Methylacetyl-CoA thiolase (MACCOAT), EC 2.3.1.16
   2-methylacetoacetyl-CoA(4-) + CoA -> Acetyl-CoA + Propanoyl-CoA  (cytosol)
   Genes: BATR722_RS08440 or BATR722_RS12280

46. (2R,3S)-2-methylmalyl-CoA hydro-lyase (2-methylfumaryl-CoA-forming) (MMCOAHL)
   L-erythro-3-Methylmalyl-CoA <-> H2O + H+ + Mesaconyl-CoA  (cytosol)
   Genes: BATR722_RS01565 or WP_003328842.1 or WP_003328841.1 or WP_003327763.1 or BATR722_RS15075 or WP_003327703.1 or WP_003325180.1

47. methylmalonate-semialdehyde dehydrogenase (malonic semialdehyde) (MMSAD3), EC 1.2.1.27
   CoA + 3-oxopropanoate + NAD+ -> Acetyl-CoA + CO2 + NADH  (cytosol)
   Genes: BATR722_RS14030 or BATR722_RS18305

48. 3-oxoacid CoA-transferase (Succinyl-CoA: acetoacetate) (OCOAT1), EC 2.8.3.5
   Acetoacetate + Succinyl-CoA -> Acetoacetyl-CoA + Succinate  (cytosol)
   Genes: BATR722_RS13665 or BATR722_RS13670

Genes: BATR722_RS14955, WP_003325203.1, BATR722_RS08370, BATR722_RS18315, BATR722_RS18310, WP_003327702.1, BATR722_RS08380, BATR722_RS08375, 723892.3.3187.peg, 723892.3.3189_7.peg, 723892.3.3190_6.peg, WP_003326653.1, WP_003325201.1, ilvN, BATR722_RS14960, BATR722_RS14965, BATR722_RS06845, BATR722_RS02860, BATR722_RS02865, BATR722_RS12275, BATR722_RS08430, BATR722_RS18295, BATR722_RS13435, BATR722_RS03510, 723892.3.3188.peg, BATR722_RS16215, WP_013390633.1, WP_003327127.1, 723892.3.2350.peg, WP_003327705.1, BATR722_RS11285, BATR722_RS18300, BATR722_RS12285, WP_003327006.1, 723892.3.1330_18.peg, 723892.3.20_18.peg, 723892.3.3186.peg, 723892.3.3184_16.peg, 723892.3.3185_15.peg, 723892.3.1765.peg, BATR722_RS08440, BATR722_RS12280, BATR722_RS03480, BATR722_RS03500, BATR722_RS03485, BATR722_RS01570, BATR722_RS01565, WP_003328842.1, WP_003328841.1, WP_003327763.1, BATR722_RS15075, WP_003327703.1, WP_003325180.1, BATR722_RS14030, BATR722_RS18305, BATR722_RS13665, BATR722_RS13670, 723892.3.2952.peg